sboModelWorkspacePostProteins (franciscozorrilla/Chalmers-iGEM2018): Biosynthesis of secondary metabolites (part 1 of 3)
Organism: Saccharomyces cerevisiae S288C
605 reactions and 290 genes.

- 2-dehydropantoate + H+ + NADPH → (R)-pantoate + NADP(+) in the cytoplasm. 2-dehydropantoate 2-reductase (EC 1.1.1.169), encoded by PAN5.
- (R)-pantoate + ATP + beta-alanine → (R)-pantothenate + AMP + diphosphate + H+ in the cytoplasm. pantothenate synthase (EC 6.3.2.1), encoded by PAN6.
- acetaldehyde + H2O + NADP(+) → acetate + 2 H+ + NADPH in the cytoplasm. aldehyde dehydrogenase (acetaldehyde, NADP) (EC 1.2.1.4), encoded by ALD6.
- acetate + ATP + CoA → acetyl-CoA + AMP + diphosphate in the cytoplasm. acetyl-CoA synthetase (EC 6.2.1.1), encoded by ACS1 or ACS2.
- 3-methyl-2-oxobutanoate + acetyl-CoA + H2O → 2-isopropylmalate + CoA + H+ in the cytoplasm. 2-isopropylmalate synthase (EC 2.3.3.13), encoded by LEU4 or LEU9.
- 2-isopropylmaleic acid + H2O ⇌ 2-isopropylmalate in the cytoplasm. 2-isopropylmalate hydratase (EC 4.2.1.33), encoded by LEU1.
- 2 acetyl-CoA → acetoacetyl-CoA + CoA in the cytoplasm. acetyl-CoA C-acetyltransferase (EC 2.3.1.9), encoded by ERG10.
- acetoacetyl-CoA + acetyl-CoA + H2O → 3-hydroxy-3-methylglutaryl-CoA + CoA + H+ in the cytoplasm. hydroxymethylglutaryl CoA synthase (EC 2.3.3.10), encoded by ERG13.
- 3-hydroxy-3-methylglutaryl-CoA + 2 H+ + 2 NADPH → (R)-mevalonate + CoA + 2 NADP(+) in the cytoplasm. hydroxymethylglutaryl CoA reductase (EC 1.1.1.34), encoded by HMG2 or HMG1.
- (R)-mevalonate + ATP → (R)-5-phosphomevalonic acid + ADP + H+ in the cytoplasm. mevalonate kinase (atp) (EC 2.7.1.36), encoded by ERG12.
- (R)-5-phosphomevalonic acid + ATP → (R)-5-diphosphomevalonic acid + ADP in the cytoplasm. phosphomevalonate kinase (EC 2.7.4.2), encoded by ERG8.
- (R)-5-diphosphomevalonic acid + ATP → ADP + CO2 + isopentenyl diphosphate + phosphate in the cytoplasm. mevalonate pyrophoshate decarboxylase (EC 4.1.1.33), encoded by MVD1.
- isopentenyl diphosphate + prenyl diphosphate(3-) → diphosphate + geranyl diphosphate in the cytoplasm. dimethylallyltranstransferase (EC 2.5.1.1, 2.5.1.10), encoded by ERG20.
- geranyl diphosphate + isopentenyl diphosphate → farnesyl diphosphate + diphosphate in the cytoplasm. geranyltranstransferase (EC 2.5.1.1, 2.5.1.10), encoded by ERG20.
- farnesyl diphosphate + isopentenyl diphosphate → geranylgeranyl diphosphate + diphosphate in the cytoplasm. farnesyltranstransferase (EC 2.5.1.-, 2.5.1.1, 2.5.1.10, 2.5.1.29), encoded by BTS1.
- 2 farnesyl diphosphate + H+ + NADPH → 2 diphosphate + NADP(+) + squalene in the cytoplasm. squalene synthase (EC 2.5.1.21), encoded by ERG9.
- H2O + indol-3-ylacetaldehyde + NADP(+) → 2 H+ + indole-3-acetate + NADPH in the cytoplasm. aldehyde dehydrogenase (indole-3-acetaldehyde, NADP) (EC 1.2.1.4), encoded by ALD6.
- D-glucose 6-phosphate + NADP(+) → 6-O-phosphono-D-glucono-1,5-lactone + H+ + NADPH in the cytoplasm. glucose 6-phosphate dehydrogenase (EC 1.1.1.49), encoded by ZWF1.
- 6-O-phosphono-D-glucono-1,5-lactone + H2O → 6-phospho-D-gluconate + H+ in the cytoplasm. 6-phosphogluconolactonase (EC 3.1.1.31), encoded by SOL4 or SOL3.
- 6-phospho-D-gluconate + NADP(+) → CO2 + D-ribulose 5-phosphate + NADPH in the cytoplasm. phosphogluconate dehydrogenase (EC 1.1.1.44), encoded by GND2 or GND1.
- D-ribulose 5-phosphate → 2-hydroxy-3-oxobutyl phosphate + formate + H+ in the cytoplasm. 3,4-dihydroxy-2-butanone-4-phosphate synthase (EC 4.1.99.12), encoded by RIB3.
- 2-hydroxy-3-oxobutyl phosphate + 5-amino-6-(D-ribitylamino)uracil → 6,7-dimethyl-8-(1-D-ribityl)lumazine + 2 H2O + phosphate in the cytoplasm. riboflavin synthase (EC 2.5.1.78), encoded by RIB4.
- 2 6,7-dimethyl-8-(1-D-ribityl)lumazine → 5-amino-6-(D-ribitylamino)uracil + riboflavin in the cytoplasm. riboflavin synthase (EC 2.5.1.9), encoded by RIB5.
- ATP + riboflavin → ADP + FMN + H+ in the cytoplasm. riboflavin kinase (EC 2.7.1.26), encoded by FMN1.
- ATP + FMN + H+ → diphosphate + FAD in the cytoplasm. FMN adenylyltransferase (EC 2.7.7.2), encoded by FAD1.
- D-ribulose 5-phosphate ⇌ ribose-5-phosphate in the cytoplasm. ribose-5-phosphate isomerase (EC 5.3.1.6), encoded by RKI1.
- alpha-D-ribose 1-phosphate(2-) ⇌ ribose-5-phosphate in the cytoplasm. phosphopentomutase (EC 5.4.2.2, 5.4.2.7), encoded by PGM1 or PGM2 or PRM15.
- ATP + ribose-5-phosphate → AMP + H+ + PRPP in the cytoplasm. phosphoribosylpyrophosphate synthetase (EC 2.7.6.1), encoded by (PRS1 and PRS2) or (PRS1 and PRS3) or (PRS1 and PRS4) or (PRS2 and PRS5) or (PRS4 and PRS5).
- anthranilate + PRPP → diphosphate + N-(5-phospho-beta-D-ribosyl)anthranilate in the cytoplasm. anthranilate phosphoribosyltransferase (EC 2.4.2.18), encoded by TRP4.
- N-(5-phospho-beta-D-ribosyl)anthranilate → 1-(2-carboxyphenylamino)-1-deoxy-D-ribulose 5-phosphate in the cytoplasm. phosphoribosylanthranilate isomerase (EC 5.3.1.24), encoded by TRP1.
- 1-(2-carboxyphenylamino)-1-deoxy-D-ribulose 5-phosphate + H+ → 1-C-(indol-3-yl)glycerol 3-phosphate + CO2 + H2O in the cytoplasm. indole-3-glycerol-phosphate synthase (EC 4.1.1.48, 4.1.3.27), encoded by TRP3.
- 1-C-(indol-3-yl)glycerol 3-phosphate + L-serine → glyceraldehyde 3-phosphate + H2O + L-tryptophan in the cytoplasm. tryptophan synthase (indoleglycerol phosphate) (EC 4.2.1.20), encoded by TRP5.
- D-fructose 1,6-bisphosphate ⇌ dihydroxyacetone phosphate + glyceraldehyde 3-phosphate in the cytoplasm. fructose-bisphosphate aldolase (EC 4.1.2.13), encoded by FBA1.
- D-fructose 1-phosphate ⇌ D-glyceraldehyde + dihydroxyacetone phosphate in the cytoplasm. D-fructose 1-phosphate D-glyceraldehyde-3-phosphate-lyase (EC 4.1.2.13), encoded by FBA1.
- dihydroxyacetone phosphate + H+ + NADH → glycerol 3-phosphate + NAD in the cytoplasm. glycerol-3-phosphate dehydrogenase (NAD) (EC 1.1.1.8), encoded by GPD1 or GPD2.
- sedoheptulose 1,7-bisphosphate ⇌ D-erythrose 4-phosphate + dihydroxyacetone phosphate in the cytoplasm. sedoheptulose 1,7-bisphosphate D-glyceraldehyde-3-phosphate-lyase (EC 4.1.2.13), encoded by FBA1.
- D-erythrose 4-phosphate + H2O + phosphoenolpyruvate → 7-phospho-2-dehydro-3-deoxy-D-arabino-heptonic acid + phosphate in the cytoplasm. 3-deoxy-D-arabino-heptulosonate 7-phosphate synthetase (EC 2.5.1.54), encoded by ARO4 or ARO3.
- 7-phospho-2-dehydro-3-deoxy-D-arabino-heptonic acid → 3-dehydroquinate + phosphate in the cytoplasm. 3-dehydroquinate synthase (EC 1.1.1.25, 2.5.1.19, 2.7.1.71, 4.2.1.10, 4.2.3.4), encoded by ARO1.
- 3-dehydroquinate → 3-dehydroshikimate + H2O in the cytoplasm. 3-dehydroquinate dehydratase (EC 1.1.1.25, 2.5.1.19, 2.7.1.71, 4.2.1.10, 4.2.3.4), encoded by ARO1.
- 3-dehydroshikimate + H+ + NADPH → NADP(+) + shikimate in the cytoplasm. shikimate dehydrogenase (EC 1.1.1.25, 2.5.1.19, 2.7.1.71, 4.2.1.10, 4.2.3.4), encoded by ARO1.
- isocitrate + NADP(+) ⇌ 2-oxoglutarate + CO2 + NADPH in the cytoplasm. isocitrate dehydrogenase (NADP) (EC 1.1.1.42), encoded by IDP2.
- 2-oxoadipic acid + L-glutamate ⇌ 2-oxoglutarate + L-2-aminoadipate in the cytoplasm. 2-aminoadipate transaminase (EC 2.6.1.39, 2.6.1.57, 2.6.1.7), encoded by YER152C or ARO8 or BNA3.
- 2-oxoglutarate + L-aspartate ⇌ L-glutamate + oxaloacetate in the cytoplasm. aspartate transaminase (EC 2.6.1.1), encoded by AAT2.
- H+ + L-glutamate → CO2 + gamma-aminobutyrate in the cytoplasm. glutamate decarboxylase (EC 4.1.1.15), encoded by GAD1.
- ATP + L-glutamate + tRNA(Glu) → AMP + diphosphate + Glu-tRNA(Glu) in the cytoplasm. glutamyl-tRNA synthetase (EC 6.1.1.17), encoded by GUS1.
- 3-(imidazol-4-yl)-2-oxopropyl dihydrogen phosphate + L-glutamate → 2-oxoglutarate + L-histidinol phosphate in the cytoplasm. histidinol-phosphate transaminase (EC 2.6.1.9), encoded by HIS5.
- 2-oxoglutarate + H+ + L-glutamine + NADH → 2 L-glutamate + NAD in the cytoplasm. glutamate synthase (NADH2) (EC 1.4.1.14), encoded by GLT1.
- 2-oxoglutarate + L-isoleucine ⇌ (S)-3-methyl-2-oxopentanoate + L-glutamate in the cytoplasm. isoleucine transaminase (EC 2.6.1.42), encoded by BAT2.
- (S)-3-methyl-2-oxopentanoate + H+ → 2-methylbutanal + CO2 in the cytoplasm. 3-methyl-2-oxopentanoate decarboxylase (EC 4.1.1.-, 4.1.1.1, 4.1.1.43, 4.1.1.74), encoded by THI3 or PDC6 or PDC1 or PDC5.
- 2-methylbutanal + H+ + NADH → 2-methylbutanol + NAD in the cytoplasm. aldehyde dehydrogenase (2-methylbutanol, NAD) (EC 1.1.1.-, 1.1.1.1, 1.1.1.284), encoded by ADH5 or SFA1 or ADH1.
- 2-methylbutanal + H+ + NADPH → 2-methylbutanol + NADP(+) in the cytoplasm. aldehyde dehydrogenase (2-methylbutanol, NADP) (EC 1.1.1.-, 1.1.1.2), encoded by ADH7 or YPR1 or ADH6.
- NADP(+) + prephenate → 3-(4-hydroxyphenyl)pyruvate + CO2 + NADPH in the cytoplasm. prephenate dehydrogenase (NADP) (EC 1.3.1.13), encoded by TYR1.
- 3-(4-hydroxyphenyl)pyruvate + L-glutamate ⇌ 2-oxoglutarate + L-tyrosine in the cytoplasm. tyrosine transaminase (EC 2.6.1.39, 2.6.1.57), encoded by ARO8.
- 2-oxoglutarate + erythro-4-hydroxy-L-glutamic acid → 4-hydroxy-2-oxoglutarate + L-glutamate in the cytoplasm. L-erythro-4-hydroxyglutamate:2-oxoglutarate aminotransferase (EC 2.6.1.1), encoded by AAT2.
- 2-oxoglutarate + L-leucine ⇌ 4-methyl-2-oxopentanoate + L-glutamate in the cytoplasm. leucine transaminase (EC 2.6.1.42), encoded by BAT2.
- 4-methyl-2-oxopentanoate + H+ → 3-methylbutanal + CO2 in the cytoplasm. 4-methyl-2-oxopentanoate decarboxylase (EC 4.1.1.-), encoded by THI3.
- 3-methylbutanal + H+ + NADH → isoamylol + NAD in the cytoplasm. aldehyde dehydrogenase (isoamyl alcohol, NAD) (EC 1.1.1.-, 1.1.1.1, 1.1.1.284), encoded by ADH5 or SFA1 or ADH1.
- 3-methylbutanal + H+ + NADPH → isoamylol + NADP(+) in the cytoplasm. aldehyde dehydrogenase (isoamyl alcohol, NADP) (EC 1.1.1.2), encoded by ADH7 or ADH6.
- 2-oxoglutarate + L-phenylalanine ⇌ keto-phenylpyruvate + L-glutamate in the cytoplasm. phenylalanine transaminase (EC 2.6.1.39, 2.6.1.57), encoded by ARO8.
- L-phenylalanine + pyruvate ⇌ keto-phenylpyruvate + L-alanine in the cytoplasm. phenylalanine transaminase (EC 2.6.1.57, 2.6.1.7), encoded by ARO9.
- keto-phenylpyruvate + L-tryptophan → indole-3-pyruvate + L-phenylalanine in the cytoplasm. tryptophan transaminase (EC 2.6.1.57, 2.6.1.7), encoded by ARO9.
- H+ + indole-3-pyruvate → CO2 + indol-3-ylacetaldehyde in the cytoplasm. indole-3-pyruvate decarboxylase (EC 4.1.1.-, 4.1.1.1, 4.1.1.43, 4.1.1.74), encoded by PDC6 or PDC1 or PDC5.
- H+ + indol-3-ylacetaldehyde + NADH → NAD + tryptophol in the cytoplasm. aldehyde dehydrogenase (tryptophol, NAD) (EC 1.1.1.-, 1.1.1.1, 1.1.1.284), encoded by ADH5 or SFA1 or ADH1.
- glyoxylate + L-alanine → L-glycine + pyruvate in the cytoplasm. alanine glyoxylate aminotransferase (EC 2.6.1.44), encoded by AGX1.
- L-serine + THF ⇌ 5,10-methylenetetrahydrofolate + H2O + L-glycine in the cytoplasm. glycine hydroxymethyltransferase (EC 2.1.2.1), encoded by SHM2.
- 5-phosphoribosylamine + ATP + L-glycine → 5-phospho-ribosyl-glycineamide + ADP + H+ + phosphate in the cytoplasm. phosphoribosylglycinamidine synthetase (EC 6.3.3.1, 6.3.4.13), encoded by ADE57.
- 10-formyl-THF + 5-phospho-ribosyl-glycineamide → 5'-phosphoribosyl-N-formylglycineamide + H+ + THF in the cytoplasm. glycinamide ribotide transformylase (EC 2.1.2.2), encoded by ADE8.
- 5'-phosphoribosyl-N-formylglycineamide + ATP + H2O + L-glutamine → 5'-phosphoribosyl-N-formylglycineamidine + ADP + H+ + L-glutamate + phosphate in the cytoplasm. 5'-phosphoribosylformyl glycinamidine synthetase (EC 6.3.5.3), encoded by ADE6.
- 5'-phosphoribosyl-N-formylglycineamidine + ATP → 5'-phosphoribosyl-5-aminoimidazole + ADP + 2 H+ + phosphate in the cytoplasm. phopshoribosylaminoimidazole synthetase (EC 6.3.3.1, 6.3.4.13), encoded by ADE57.
- 5'-phosphoribosyl-5-aminoimidazole + ATP + CO2 + H2O → ADP + H+ + phosphate + phosphoribosyl-carboxy-aminoimidazole in the cytoplasm. phosphoribosylaminoimidazole-carboxylase (EC 4.1.1.21), encoded by ADE2.
- ATP + L-aspartate + phosphoribosyl-carboxy-aminoimidazole → 5'-phosphoribosyl-4-(N-succinocarboxamide)-5-aminoimidazole + ADP + H+ + phosphate in the cytoplasm. phosphoribosyl amino imidazolesuccinocarbozamide synthetase (EC 6.3.2.6), encoded by ADE1.
- 5'-phosphoribosyl-4-(N-succinocarboxamide)-5-aminoimidazole → AICAR + fumarate in the cytoplasm. adenylosuccinate lyase (AICAR) (EC 4.3.2.2), encoded by ADE13.
- 10-formyl-THF + AICAR ⇌ phosphoribosyl-formamido-carboxamide + THF in the cytoplasm. phosphoribosylaminoimidazolecarboxamide formyltransferase (EC 2.1.2.3, 3.5.4.10), encoded by ADE16 or ADE17.
- phosphoribosyl-formamido-carboxamide ⇌ H2O + IMP in the cytoplasm. inosine monophosphate cyclohydrolase (EC 2.1.2.3, 3.5.4.10), encoded by ADE16 or ADE17.
- H2O + IMP + NAD → H+ + NADH + xanthosine-5-phosphate in the cytoplasm. IMP dehydrogenase (EC 1.1.1.205), encoded by IMD2 or IMD3 or IMD4.
- adenylo-succinate ⇌ AMP + fumarate in the cytoplasm. adenylosuccinate lyase (EC 4.3.2.2), encoded by ADE13.
- (N(omega)-L-arginino)succinic acid ⇌ fumarate + L-arginine in the cytoplasm. argininosuccinate lyase (EC 4.3.2.1), encoded by ARG4.
- fumarate + H2O ⇌ (S)-malate in the cytoplasm. fumarase, cytoplasmic (EC 4.2.1.2), encoded by FUM1.
- (S)-malate + NAD ⇌ H+ + NADH + oxaloacetate in the cytoplasm. malate dehydrogenase, cytoplasmic (EC 1.1.1.37), encoded by MDH2.
- ATP + oxaloacetate → ADP + CO2 + phosphoenolpyruvate in the cytoplasm. phosphoenolpyruvate carboxykinase (EC 4.1.1.49), encoded by PCK1.
- 3-phosphoshikimic acid + phosphoenolpyruvate → 5-O-(1-carboxyvinyl)-3-phosphoshikimic acid + phosphate in the cytoplasm. 3-phosphoshikimate 1-carboxyvinyltransferase (EC 1.1.1.25, 2.5.1.19, 2.7.1.71, 4.2.1.10, 4.2.3.4), encoded by ARO1.
- 5-O-(1-carboxyvinyl)-3-phosphoshikimic acid → chorismate + phosphate in the cytoplasm. chorismate synthase (EC 4.2.3.5), encoded by ARO2.
- chorismate + L-glutamine → anthranilate + H+ + L-glutamate + pyruvate in the cytoplasm. anthranilate synthase (EC 4.1.3.27), encoded by TRP2 and TRP3.
- H+ + L-allysine + L-glutamate + NADPH → H2O + L-saccharopine + NADP(+) in the cytoplasm. saccharopine dehydrogenase (NADP, L-glutamate forming) (EC 1.5.1.10), encoded by LYS9.
- H2O + L-saccharopine + NAD → 2-oxoglutarate + H+ + L-lysine + NADH in the cytoplasm. saccharopine dehydrogenase (NAD, L-lysine forming) (EC 1.5.1.7), encoded by LYS1.
- 2-oxoglutarate + ornithine → L-glutamate + L-glutamic 5-semialdehyde in the cytoplasm. ornithine transaminase (EC 2.6.1.13), encoded by CAR2.
- 2-oxoglutarate + L-valine ⇌ 3-methyl-2-oxobutanoate + L-glutamate in the cytoplasm. valine transaminase (EC 2.6.1.42), encoded by BAT2.
- 3-methyl-2-oxobutanoate + H+ → CO2 + isobutyraldehyde in the cytoplasm. 3-methyl-2-oxobutanoate decarboxylase (EC 4.1.1.-, 4.1.1.1, 4.1.1.43, 4.1.1.74), encoded by PDC6 or PDC1 or PDC5.
- H+ + isobutyraldehyde + NADH → isobutanol + NAD in the cytoplasm. aldehyde dehydrogenase (isobutyl alcohol, NAD) (EC 1.1.1.-, 1.1.1.1, 1.1.1.284), encoded by ADH5 or SFA1 or ADH1.
- H+ + isobutyraldehyde + NADPH → isobutanol + NADP(+) in the cytoplasm. aldehyde dehydrogenase (isobutyl alcohol, NADP) (EC 1.1.1.2), encoded by ADH7 or ADH6.
- 2-oxoglutarate + L-tryptophan → indole-3-pyruvate + L-glutamate in the cytoplasm. tryptophan transaminase (EC 2.6.1.39, 2.6.1.57), encoded by ARO8.
- H+ + pyruvate → acetaldehyde + CO2 in the cytoplasm. pyruvate decarboxylase (EC 4.1.1.-, 4.1.1.1, 4.1.1.43, 4.1.1.74), encoded by PDC6 or PDC1 or PDC5.
- 2 acetaldehyde → (R)-acetoin in the cytoplasm. acetaldehyde condensation (EC 4.1.1.-, 4.1.1.1, 4.1.1.43, 4.1.1.74), encoded by PDC6 or PDC1 or PDC5.
- acetaldehyde + H+ + pyruvate → (R)-acetoin + CO2 in the cytoplasm. pyruvate decarboxylase (acetoin-forming) (EC 4.1.1.-, 4.1.1.1, 4.1.1.43, 4.1.1.74), encoded by PDC6 or PDC1 or PDC5.
- acetaldehyde + H+ + NADH → ethanol + NAD in the cytoplasm. alcohol dehydrogenase, (acetaldehyde to ethanol) (EC 1.1.1.1), encoded by ADH5 or ADH1.
- ethanol + NAD → acetaldehyde + H+ + NADH in the cytoplasm. alcohol dehydrogenase (ethanol to acetaldehyde) (EC 1.1.1.1), encoded by ADH2.
- acetaldehyde + H2O + NAD → acetate + H+ + NADH in the cytoplasm. acetaldehyde dehydrogenase (EC 1.2.1.3), encoded by HFD1 or ALD2 or ALD5 or ALD4.
- 3-(4-hydroxyphenyl)pyruvate + L-alanine ⇌ L-tyrosine + pyruvate in the cytoplasm. tyrosine transaminase (EC 2.6.1.57, 2.6.1.7), encoded by ARO9.
- chorismate → prephenate in the cytoplasm. chorismate mutase (EC 5.4.99.5), encoded by ARO7.
- H+ + prephenate → CO2 + H2O + keto-phenylpyruvate in the cytoplasm. prephenate dehydratase (EC 4.2.1.51), encoded by PHA2.
- 2-phospho-D-glyceric acid ⇌ H2O + phosphoenolpyruvate in the cytoplasm. enolase (EC 4.2.1.11), encoded by ERR2 or ENO1 or ENO2 or ERR3 or ERR1.
- ADP + H+ + phosphoenolpyruvate → ATP + pyruvate in the cytoplasm. pyruvate kinase (EC 2.7.1.40), encoded by CDC19 or PYK2.
- H2O + L-arginine → ornithine + urea in the cytoplasm. arginase (EC 3.5.3.1), encoded by CAR1.
- carbamoyl phosphate + ornithine → H+ + L-citrulline + phosphate in the cytoplasm. ornithine carbamoyltransferase (EC 2.1.3.3), encoded by ARG3.
- ATP + L-aspartate + L-citrulline ⇌ (N(omega)-L-arginino)succinic acid + AMP + diphosphate + H+ in the cytoplasm. argininosuccinate synthase (EC 6.3.4.5), encoded by ARG1.
- H+ + ornithine → CO2 + putrescine in the cytoplasm. ornithine decarboxylase (EC 4.1.1.17), encoded by SPE1.
- H2O + L-histidinol phosphate → L-histidinol + phosphate in the cytoplasm. histidinol-phosphatase (EC 3.1.3.15), encoded by HIS2.
- H2O + L-histidinol + 2 NAD → 3 H+ + L-histidine + 2 NADH in the cytoplasm. histidinol dehydrogenase (EC 1.1.1.23, 3.5.4.19, 3.6.1.31), encoded by HIS4.
- ATP + H+ + L-2-aminoadipate + NADPH → AMP + diphosphate + L-allysine + NADP(+) in the cytoplasm. L-aminoadipate-semialdehyde dehydrogenase (NADPH) (EC 1.2.1.31, 1.2.1.95, 2.7.8.7), encoded by LYS2 and LYS5.
- ATP + shikimate → 3-phosphoshikimic acid + ADP + H+ in the cytoplasm. shikimate kinase (EC 1.1.1.25, 2.5.1.19, 2.7.1.71, 4.2.1.10, 4.2.3.4), encoded by ARO1.
- glyceraldehyde 3-phosphate + sedoheptulose 7-phosphate ⇌ D-erythrose 4-phosphate + D-fructose 6-phosphate in the cytoplasm. transaldolase (EC 2.2.1.2), encoded by TAL1.
- D-erythrose 4-phosphate + D-xylulose 5-phosphate ⇌ D-fructose 6-phosphate + glyceraldehyde 3-phosphate in the cytoplasm. transketolase 2 (EC 2.2.1.1), encoded by TKL2 or TKL1.
- D-glucose 6-phosphate ⇌ D-fructose 6-phosphate in the cytoplasm. glucose-6-phosphate isomerase (EC 5.3.1.9), encoded by PGI1.
- D-mannose 6-phosphate ⇌ D-fructose 6-phosphate in the cytoplasm. mannose-6-phosphate isomerase (EC 5.3.1.8), encoded by PMI40.
- ATP + D-fructose 6-phosphate → ADP + D-fructose 1,6-bisphosphate + H+ in the cytoplasm. phosphofructokinase (EC 2.7.1.11), encoded by PFK2 or (PFK1 and PFK2).
- D-fructose 1,6-bisphosphate + H2O → D-fructose 6-phosphate + phosphate in the cytoplasm. fructose-bisphosphatase (EC 3.1.3.11), encoded by FBP1.
- glyceraldehyde 3-phosphate + NAD + phosphate ⇌ 1,3-bisphospho-D-glycerate + H+ + NADH in the cytoplasm. glyceraldehyde-3-phosphate dehydrogenase (EC 1.2.1.12), encoded by TDH3 or TDH1 or TDH2.
- 1,3-bisphospho-D-glycerate ⇌ 2,3-bisphospho-D-glyceric acid + H+ in the cytoplasm. diphosphoglyceromutase (EC 5.4.2.11), encoded by GPM1.
- 1,3-bisphospho-D-glycerate + ADP ⇌ 3-phosphonato-D-glycerate(3-) + ATP in the cytoplasm. phosphoglycerate kinase (EC 2.7.2.3), encoded by PGK1.
- 3-phosphonato-D-glycerate(3-) ⇌ 2-phospho-D-glyceric acid in the cytoplasm. phosphoglycerate mutase (EC 5.4.2.11), encoded by GPM1.
- D-xylulose 5-phosphate + ribose-5-phosphate ⇌ glyceraldehyde 3-phosphate + sedoheptulose 7-phosphate in the cytoplasm. transketolase 1 (EC 2.2.1.1), encoded by TKL2 or TKL1.
- dihydroxyacetone phosphate ⇌ glyceraldehyde 3-phosphate in the cytoplasm. triose-phosphate isomerase (EC 5.3.1.1), encoded by TPI1.
- ATP + sedoheptulose 7-phosphate → ADP + H+ + sedoheptulose 1,7-bisphosphate in the cytoplasm. phosphofructokinase (s7p) (EC 2.7.1.11), encoded by PFK2 or (PFK1 and PFK2).
- sedoheptulose 1,7-bisphosphate → phosphate + sedoheptulose 7-phosphate in the cytoplasm. sedoheptulose bisphosphatase (EC 3.1.3.37), encoded by SHB17.
- ATP + PRPP → 5-phosphoribosyl-ATP + diphosphate in the cytoplasm. ATP phosphoribosyltransferase (EC 2.4.2.17), encoded by HIS1.
- 5-phosphoribosyl-ATP + H2O → 1-(5-phosphoribosyl)-5'-AMP + diphosphate + H+ in the cytoplasm. phosphoribosyl-ATP pyrophosphatase (EC 1.1.1.23, 3.5.4.19, 3.6.1.31), encoded by HIS4.
- 1-(5-phosphoribosyl)-5'-AMP + H2O → 1-(5-phospho-D-ribosyl)-5-[(5-phospho-D-ribosylamino)methylideneamino]imidazole-4-carboxamide in the cytoplasm. phosphoribosyl-AMP cyclohydrolase (EC 1.1.1.23, 3.5.4.19, 3.6.1.31), encoded by HIS4.
- 1-(5-phospho-D-ribosyl)-5-[(5-phospho-D-ribosylamino)methylideneamino]imidazole-4-carboxamide → 5-[(5-phospho-1-deoxy-D-ribulos-1-ylamino)methylideneamino]-1-(5-phospho-D-ribosyl)imidazole-4-carboxamide in the cytoplasm. 1-(5-phosphoribosyl)-5-[(5-phosphoribosylamino)methylideneamino)imidazole-4-carboxamide isomerase (EC 5.3.1.16), encoded by HIS6.
- 5-[(5-phospho-1-deoxy-D-ribulos-1-ylamino)methylideneamino]-1-(5-phospho-D-ribosyl)imidazole-4-carboxamide + L-glutamine → AICAR + D-erythro-1-(imidazol-4-yl)glycerol 3-phosphate + H+ + L-glutamate in the cytoplasm. Imidazole-glycerol-3-phosphate synthase (EC 2.4.2.-, 4.1.3.-), encoded by HIS7.
- D-erythro-1-(imidazol-4-yl)glycerol 3-phosphate → 3-(imidazol-4-yl)-2-oxopropyl dihydrogen phosphate + H2O in the cytoplasm. imidazoleglycerol-phosphate dehydratase (EC 4.2.1.19), encoded by HIS3.
- guanine + PRPP → diphosphate + GMP in the cytoplasm. guanine phosphoribosyltransferase (EC 2.4.2.8), encoded by HPT1.
- hypoxanthine + PRPP → diphosphate + IMP in the cytoplasm. hypoxanthine phosphoribosyltransferase (Hypoxanthine) (EC 2.4.2.8), encoded by HPT1.
- H2O + L-glutamine + PRPP → 5-phosphoribosylamine + diphosphate + L-glutamate in the cytoplasm. phosphoribosylpyrophosphate amidotransferase (EC 2.4.2.14), encoded by ADE4.
- D-ribulose 5-phosphate ⇌ D-xylulose 5-phosphate in the cytoplasm. ribulose 5-phosphate 3-epimerase (EC 5.1.3.1), encoded by RPE1.
- isopentenyl diphosphate ⇌ prenyl diphosphate(3-) in the cytoplasm. isopentenyl-diphosphate D-isomerase (EC 5.3.3.2), encoded by IDI1.
- (R)-mevalonate + CTP → (R)-5-phosphomevalonic acid + CDP + H+ in the cytoplasm. mevalonate kinase (ctp) (EC 2.7.1.36), encoded by ERG12.
- ATP + CDP → ADP + CTP in the cytoplasm. nucleoside diphosphate kinase (EC 2.7.4.6), encoded by YNK1.
- (R)-mevalonate + GTP → (R)-5-phosphomevalonic acid + GDP + H+ in the cytoplasm. mevalonate kinase (gtp) (EC 2.7.1.36), encoded by ERG12.
- (R)-mevalonate + UTP → (R)-5-phosphomevalonic acid + H+ + UDP in the cytoplasm. mevalonate kinase (UTP) (EC 2.7.1.36), encoded by ERG12.
- acetyl-CoA + ATP + bicarbonate → ADP + H+ + malonyl-CoA + phosphate in the cytoplasm. acetyl-CoA carboxylase, reaction (EC 6.3.4.14), encoded by BPL1 and ACC1.
- acetyl-CoA + glyoxylate + H2O → (S)-malate + CoA + H+ in the cytoplasm. malate synthase (EC 2.3.3.9), encoded by DAL7 or MLS1.
- D-erythrose 4-phosphate + H2O + phosphoenolpyruvate → 7-phospho-2-dehydro-3-deoxy-D-arabino-heptonic acid + phosphate in the mitochondrion. 2-deoxy-D-arabino-heptulosonate 7-phosphate synthetase (EC 2.5.1.54), encoded by ARO3 or ARO4.
- 2-hexaprenyl-6-methoxyphenol + oxygen → 2-hexaprenyl-6-methoxy-1,4-benzoquinone + H2O in the mitochondrion. 2-hexaprenyl-6-methoxyphenol monooxygenase (EC 1.14.13.-, 2.1.1.114, 2.1.1.201, 2.1.1.64, 2.7.-.-), encoded by COQ4 and COQ8 and COQ6 and COQ9 and COQ5 and COQ3 and CAT5.
- 2-hexaprenyl-6-methoxy-1,4-benzoquinone + S-adenosyl-L-methionine → 2-hexaprenyl-6-methoxy-3-methyl-1,4-benzoquinone + H+ + S-adenosyl-L-homocysteine in the mitochondrion. 2-hexaprenyl-6-methoxy-1,4-benzoquinone methyltransferase (EC 1.14.13.-, 2.1.1.114, 2.1.1.201, 2.1.1.64, 2.7.-.-), encoded by COQ4 and COQ8 and COQ6 and COQ9 and COQ5 and COQ3 and CAT5.
- 2-hexaprenyl-6-methoxy-3-methyl-1,4-benzoquinone + H+ + NADH + oxygen → 2-hexaprenyl-5-hydroxy-6-methoxy-3-methyl-1,4-benzoquinone + H2O + NAD in the mitochondrion. quinone oxidoreductase (EC 1.14.13.-, 2.1.1.114, 2.1.1.201, 2.1.1.64, 2.7.-.-), encoded by COQ4 and COQ8 and COQ6 and COQ9 and COQ5 and COQ3 and CAT5.
- 2-hexaprenyl-5-hydroxy-6-methoxy-3-methyl-1,4-benzoquinone + H+ + S-adenosyl-L-methionine → S-adenosyl-L-homocysteine + ubiquinol-6 in the mitochondrion. hexaprenyldihydroxybenzoate methyltransferase (EC 1.14.13.-, 2.1.1.114, 2.1.1.201, 2.1.1.64, 2.7.-.-), encoded by COQ4 and COQ8 and COQ6 and COQ9 and COQ5 and COQ3 and CAT5.
- (2S)-2-isopropyl-3-oxosuccinate + H+ → 4-methyl-2-oxopentanoate + CO2 in the mitochondrion. 2-oxo-4-methyl-3-carboxypentanoate decarboxylation (EC 2.6.1.42), encoded by BAT1.
- 2-oxoglutarate + L-leucine ⇌ 4-methyl-2-oxopentanoate + L-glutamate in the mitochondrion. leucine transaminase (EC 2.6.1.42), encoded by BAT1.
- 2-acetamido-5-oxopentanoate + L-glutamate → 2-oxoglutarate + N(2)-acetyl-L-ornithine in the mitochondrion. acteylornithine transaminase (EC 2.6.1.11), encoded by ARG8.
- 2-oxoglutarate + L-isoleucine ⇌ (S)-3-methyl-2-oxopentanoate + L-glutamate in the mitochondrion. isoleucine transaminase (EC 2.6.1.42), encoded by BAT1.
- L-glutamate + oxaloacetate → 2-oxoglutarate + L-aspartate in the mitochondrion. aspartate transaminase (EC 2.6.1.1), encoded by AAT1.
- 2-oxoglutarate + erythro-4-hydroxy-L-glutamic acid → 4-hydroxy-2-oxoglutarate + L-glutamate in the mitochondrion. L-erythro-4-hydroxyglutamate:2-oxoglutarate aminotransferase (EC 2.6.1.1), encoded by AAT1.
- ATP + L-glutamate + tRNA(Glu) → AMP + diphosphate + Glu-tRNA(Glu) in the mitochondrion. glutamyl-tRNA synthetase (EC 6.1.1.17), encoded by MSE1.
- acetyl-CoA + L-glutamate → CoA + H+ + N-acetyl-L-glutamate in the mitochondrion. N-acteylglutamate synthase (EC 2.3.1.1, 2.3.1.35), encoded by ARG2 or ARG7.
- ATP + N-acetyl-L-glutamate → ADP + N-acetyl-L-gamma-glutamyl phosphate in the mitochondrion. acetylglutamate kinase (EC 1.2.1.38, 2.7.2.8), encoded by ARG56.
- H+ + N-acetyl-L-gamma-glutamyl phosphate + NADPH → 2-acetamido-5-oxopentanoate + NADP(+) + phosphate in the mitochondrion. N-acetyl-g-glutamyl-phosphate reductase (EC 1.2.1.38, 2.7.2.8), encoded by ARG56.
- acetaldehyde + H2O + NADP(+) → acetate + 2 H+ + NADPH in the mitochondrion. aldehyde dehydrogenase (acetylaldehyde, NADP) (EC 1.2.1.5), encoded by ALD5 or ALD4.
- acetate + ATP + CoA → acetyl-CoA + AMP + diphosphate in the mitochondrion. acetyl-CoA synthetase (EC 6.2.1.1), encoded by ACS1.
- 3-methyl-2-oxobutanoate + acetyl-CoA + H2O → 2-isopropylmalate + CoA + H+ in the mitochondrion. 2-isopropylmalate synthase (EC 2.3.3.13), encoded by LEU4.
- 2 acetyl-CoA → acetoacetyl-CoA + CoA in the mitochondrion. acetyl-CoA C-acetyltransferase (EC 2.3.1.9), encoded by ERG10.
- acetoacetyl-CoA + acetyl-CoA + H2O → 3-hydroxy-3-methylglutaryl-CoA + CoA + H+ in the mitochondrion. hydroxymethylglutaryl CoA synthase (EC 2.3.3.10), encoded by ERG13.
- acetyl-CoA + ATP + bicarbonate → ADP + H+ + malonyl-CoA + phosphate in the mitochondrion. acetyl-Coa carboxylase (EC 6.3.4.14, 6.4.1.2), encoded by HFA1.
- acetyl-CoA + H2O + oxaloacetate → citrate + CoA + H+ in the mitochondrion. citrate synthase (EC 2.3.3.1), encoded by CIT1 or CIT3.
- citrate ⇌ cis-aconitate + H2O in the mitochondrion. citrate to cis-aconitate(3-) (EC 4.2.1.3), encoded by ACO1.
- cis-aconitate + H2O ⇌ isocitrate in the mitochondrion. cis-aconitate(3-) to isocitrate (EC 4.2.1.3), encoded by ACO1.
- isocitrate + NAD → 2-oxoglutarate + CO2 + NADH in the mitochondrion. isocitrate dehydrogenase (NAD+) (EC 1.1.1.41), encoded by IDH1 and IDH2.
- 2-oxoglutarate + H+ + lipoamide → CO2 + S(8)-succinyldihydrolipoamide in the mitochondrion. oxoglutarate dehydrogenase (lipoamide) (EC 1.2.4.2, 1.8.1.4, 2.3.1.61), encoded by KGD2 and LPD1 and KGD1.
- CoA + S(8)-succinyldihydrolipoamide → dihydrolipoamide + succinyl-CoA in the mitochondrion. oxoglutarate dehydrogenase (dihydrolipoamide S-succinyltransferase) (EC 1.2.4.2, 1.8.1.4, 2.3.1.61), encoded by KGD2 and LPD1 and KGD1.
- dihydrolipoamide + NAD → H+ + lipoamide + NADH in the mitochondrion. glycine-cleavage complex (lipoamide) (EC 1.2.4.2, 1.4.4.2, 1.8.1.4, 2.1.2.10, 2.3.1.61), encoded by (GCV3 and GCV1 and LPD1 and GCV2) or (KGD2 and LPD1 and KGD1).
- H+ + L-glycine + lipoamide → CO2 + S(8)-aminomethyldihydrolipoamide in the mitochondrion. glycine-cleavage complex (lipoamide) (EC 1.4.4.2, 1.8.1.4, 2.1.2.10), encoded by GCV3 and GCV1 and LPD1 and GCV2.
- S(8)-aminomethyldihydrolipoamide + THF → 5,10-methylenetetrahydrofolate + ammonium + dihydrolipoamide in the mitochondrion. glycine-cleavage system (lipoamide) (EC 1.4.4.2, 1.8.1.4, 2.1.2.10), encoded by GCV3 and GCV1 and LPD1 and GCV2.
- 3-methyl-2-oxobutanoate + 5,10-methylenetetrahydrofolate + H2O → 2-dehydropantoate + THF in the mitochondrion. 3-methyl-2-oxobutanoate hydroxymethyltransferase (EC 2.1.2.11), encoded by ECM31.
- L-glycine + NAD + THF → 5,10-methylenetetrahydrofolate + ammonium + CO2 + NADH in the mitochondrion. glycine cleavage system (EC 1.4.4.2, 1.8.1.4, 2.1.2.10), encoded by GCV3 and GCV1 and LPD1 and GCV2.
- L-serine + THF ⇌ 5,10-methylenetetrahydrofolate + H2O + L-glycine in the mitochondrion. glycine hydroxymethyltransferase (EC 2.1.2.1), encoded by SHM1.
- H+ + L-glycine + succinyl-CoA → 5-aminolevulinate + CO2 + CoA in the mitochondrion. 5-aminolevulinate synthase (EC 2.3.1.37), encoded by HEM1.
- H+ + L-glycine + lipoylprotein → CO2 + S(8)-aminomethyldihydrolipoylprotein in the mitochondrion. glycine-cleavage complex (lipoylprotein) (EC 1.4.4.2, 1.8.1.4, 2.1.2.10), encoded by GCV3 and GCV1 and LPD1 and GCV2.
- S(8)-aminomethyldihydrolipoylprotein + THF → 5,10-methylenetetrahydrofolate + ammonium + dihydrolipoylprotein in the mitochondrion. glycine-cleavage complex (lipoylprotein) (EC 1.4.4.2, 1.8.1.4, 2.1.2.10), encoded by GCV3 and GCV1 and LPD1 and GCV2.
- dihydrolipoylprotein + NAD → H+ + lipoylprotein + NADH in the mitochondrion. glycine-cleavage complex (lipoylprotein) (EC 1.4.4.2, 1.8.1.4, 2.1.2.10), encoded by GCV3 and GCV1 and LPD1 and GCV2.
- ADP + phosphate + succinyl-CoA → ATP + CoA + succinate in the mitochondrion. succinate-CoA ligase (ADP-forming) (EC 6.2.1.5), encoded by LSC2 and LSC1.
- succinate + ubiquinone-6 ⇌ fumarate + ubiquinol-6 in the mitochondrion. succinate dehydrogenase (ubiquinone-6) (EC 1.3.5.1), encoded by (SDH4 and SDH9 and SDH3 and SDH2) or (SDH4 and SDH3 and SDH1 and SDH2).
- fumarate + H2O ⇌ (S)-malate in the mitochondrion. fumarase (EC 4.2.1.2), encoded by FUM1.
- (S)-malate + NAD ⇌ H+ + NADH + oxaloacetate in the mitochondrion. malate dehydrogenase (EC 1.1.1.37), encoded by MDH1.
- H2O + oxaloacetate + propionyl-CoA → 2-methylcitrate + CoA + H+ in the mitochondrion. 2-methylcitrate synthase (EC 2.3.3.1), encoded by CIT3.
- 2-oxoglutarate + L-valine ⇌ 3-methyl-2-oxobutanoate + L-glutamate in the mitochondrion. valine transaminase, mitochondiral (EC 2.6.1.42), encoded by BAT1.
- L-glutamate + N(2)-acetyl-L-ornithine → N-acetyl-L-glutamate + ornithine in the mitochondrion. ornithine transacetylase (EC 2.3.1.1, 2.3.1.35), encoded by ARG7.
- isocitrate + NADP(+) → 2-oxoglutarate + CO2 + NADPH in the mitochondrion. isocitrate dehydrogenase (EC 1.1.1.42), encoded by IDP1.
- H2O + indol-3-ylacetaldehyde + NADP(+) → 2 H+ + indole-3-acetate + NADPH in the mitochondrion. aldehyde dehydrogenase (indole-3-acetaldehyde, NADP) (EC 1.2.1.5), encoded by ALD5 or ALD4.
- (2R,3S)-3-isopropylmalate ⇌ 2-isopropylmaleic acid + H2O in the cytoplasm. 3-isopropylmalate dehydratase (EC 4.2.1.33), encoded by LEU1.
- (2R,3S)-3-isopropylmalate + NAD → (2S)-2-isopropyl-3-oxosuccinate + H+ + NADH in the cytoplasm. 3-isopropylmalate dehydrogenase (EC 1.1.1.85), encoded by LEU2.
- (2S)-2-isopropyl-3-oxosuccinate + H+ → 4-methyl-2-oxopentanoate + CO2 in the cytoplasm. 2-oxo-4-methyl-3-carboxypentanoate decarboxylation (EC 2.6.1.42), encoded by BAT2.
- 4-(phosphonooxy)-L-threonine + H2O → 4-hydroxy-L-threonine + phosphate in the cytoplasm. 4-hydroxy-L-threonine synthase (EC 4.2.3.1), encoded by THR4.
- 3-oxooctadecanoyl-CoA + CoA → acetyl-CoA + palmitoyl-CoA in the peroxisome. acetyl-CoA C-acyltransferase (palmitoyl-CoA) (EC 2.3.1.16), encoded by POT1.
- acetyl-CoA + H2O + oxaloacetate → citrate + CoA + H+ in the peroxisome. citrate synthase, peroxisomal (EC 2.3.3.16), encoded by CIT2.
- acetyl-CoA + glyoxylate + H2O → (S)-malate + CoA + H+ in the peroxisome. malate synthase (EC 2.3.3.9), encoded by MLS1.
- (S)-malate + NAD ⇌ H+ + NADH + oxaloacetate in the peroxisome. malate dehydrogenase, peroxisomal (EC 1.1.1.37), encoded by MDH3.
- 2-oxoglutarate + L-aspartate ⇌ L-glutamate + oxaloacetate in the peroxisome. aspartate transaminase (EC 2.6.1.1), encoded by AAT2.
- 3-(4-hydroxyphenyl)pyruvate + L-glutamate → 2-oxoglutarate + L-tyrosine in the peroxisome. tyrosine transaminase (EC 2.6.1.1), encoded by AAT2.
- 2-oxoglutarate + erythro-4-hydroxy-L-glutamic acid → 4-hydroxy-2-oxoglutarate + L-glutamate in the peroxisome. L-erythro-4-hydroxyglutamate:2-oxoglutarate aminotransferase (EC 2.6.1.1), encoded by AAT2.
- oxygen + palmitoyl-CoA → hexadec-2-enoyl-CoA + hydrogen peroxide in the peroxisome. acyl-CoA oxidase (hexadecanoyl-CoA) (EC 1.3.3.6), encoded by POX1.
- H2O + palmitoyl-CoA → CoA + H+ + palmitate in the peroxisome. peroxisomal acyl-CoA thioesterase (EC 3.1.2.2), encoded by TES1.
- 3-oxohexacosanoyl-CoA + CoA → acetyl-CoA + tetracosanoyl-CoA in the peroxisome. acetyl-CoA C-acyltransferase (tetracosanoyl-CoA) (EC 2.3.1.16), encoded by POT1.
- oxygen + tetracosanoyl-CoA → hydrogen peroxide + trans-tetracos-2-enoyl-CoA in the peroxisome. acyl-CoA oxidase (tetracosanoyl-CoA) (EC 1.3.3.6), encoded by POX1.
- 3-oxopalmitoyl-CoA + CoA → acetyl-CoA + myristoyl-CoA in the peroxisome. acetyl-CoA C-acyltransferase (myristoyl-CoA) (EC 2.3.1.16), encoded by POT1.
- myristoyl-CoA + oxygen → hydrogen peroxide + trans-tetradec-2-enoyl-CoA in the peroxisome. acyl-CoA oxidase (tetradecanoyl-CoA) (EC 1.3.3.6), encoded by POX1.
- H2O + myristoyl-CoA → CoA + H+ + myristate in the peroxisome. peroxisomal acyl-CoA thioesterase (EC 3.1.2.2), encoded by TES1.
- 3-oxotetradecanoyl-CoA + CoA → acetyl-CoA + lauroyl-CoA in the peroxisome. acetyl-CoA C-acyltransferase (lauroyl-CoA) (EC 2.3.1.16), encoded by POT1.
- lauroyl-CoA + oxygen → hydrogen peroxide + trans-dodec-2-enoyl-CoA in the peroxisome. acyl-CoA oxidase (dodecanoyl-CoA) (EC 1.3.3.6), encoded by POX1.
- H2O + lauroyl-CoA → CoA + H+ + laurate in the peroxisome. peroxisomal acyl-CoA thioesterase (EC 3.1.2.2), encoded by TES1.
- 3-oxodecanoyl-CoA + CoA → acetyl-CoA + octanoyl-CoA in the peroxisome. acetyl-CoA C-acyltransferase (octanoyl-CoA) (EC 2.3.1.16), encoded by POT1.
- H2O + octanoyl-CoA → CoA + H+ + octanoate in the peroxisome. peroxisomal acyl-CoA thioesterase (EC 3.1.2.2), encoded by TES1.
- octanoyl-CoA + oxygen → hydrogen peroxide + trans-oct-2-enoyl-CoA in the peroxisome. acyl-CoA oxidase (octanoyl-CoA) (EC 1.3.3.6), encoded by POX1.
- 3-oxolauroyl-CoA + CoA → acetyl-CoA + decanoyl-CoA in the peroxisome. acetyl-CoA C-acyltransferase (decanoyl-CoA) (EC 2.3.1.16), encoded by POT1.
- decanoyl-CoA + oxygen → hydrogen peroxide + trans-dec-2-enoyl-CoA in the peroxisome. acyl-CoA oxidase (decanoyl-CoA) (EC 1.3.3.6), encoded by POX1.
- decanoyl-CoA + H2O → CoA + decanoate + H+ in the peroxisome. peroxisomal acyl-CoA thioesterase (EC 3.1.2.2), encoded by TES1.
- acetate + ATP + CoA → acetyl-CoA + AMP + diphosphate in the nucleus. acetyl-CoA synthetase nuclear (EC 6.2.1.1), encoded by ACS2.
- hexacosanoyl-CoA + oxygen → hydrogen peroxide + trans-hexacos-2-enoyl-CoA in the peroxisome. acyl-CoA oxidase (hexacosanoyl-CoA) (EC 1.3.3.6), encoded by POX1.
- AMP + H+ + H2O → ammonium + IMP in the cytoplasm. adenosine monophosphate deaminase (EC 3.5.4.6), encoded by AMD1.
- AMP + ATP → 2 ADP in the cytoplasm. adenylate kinase (EC 2.7.4.3), encoded by FAP7 or ADK1.
- AMP + ATP → 2 ADP in the mitochondrion. adenylate kinase (EC 2.7.4.10), encoded by ADK2.
- AMP + GTP ⇌ ADP + GDP in the mitochondrion. adenylate kinase (GTP) (EC 2.7.4.10), encoded by ADK2.
- acetaldehyde + H+ + NADH → ethanol + NAD in the mitochondrion. mitochondrial alcohol dehydrogenase (EC 1.1.1.1), encoded by ADH4 or ADH3.
- 2-methylbutanal + H+ + NADH → 2-methylbutanol + NAD in the mitochondrion. aldehyde dehydrogenase (2-methylbutanol, NAD) (EC 1.1.1.1), encoded by ADH4 or ADH3.
- H+ + NADH + phenylacetaldehyde → 2-phenylethanol + NAD in the cytoplasm. aldehyde dehydrogenase (2-phenylethanol, NAD) (EC 1.1.1.-, 1.1.1.1, 1.1.1.284), encoded by ADH5 or SFA1 or ADH1.
- H+ + NADH + phenylacetaldehyde → 2-phenylethanol + NAD in the mitochondrion. aldehyde dehydrogenase (2-phenylethanol, NAD) (EC 1.1.1.1), encoded by ADH4 or ADH3.
- H+ + NADPH + phenylacetaldehyde → 2-phenylethanol + NADP(+) in the cytoplasm. aldehyde dehydrogenase (2-phenylethanol, NADP) (EC 1.1.1.2), encoded by ADH7 or ADH6.
- 3-aminopropanal + H2O + NAD → beta-alanine + 2 H+ + NADH in the cytoplasm. aldehyde dehydrogenase (3-aminopropanal, NAD) (EC 1.2.1.3), encoded by HFD1 or ALD3 or ALD2.
- acetaldehyde + H2O + NAD → acetate + 2 H+ + NADH in the mitochondrion. aldehyde dehydrogenase (acetylaldehyde, NAD) (EC 1.2.1.5), encoded by ALD4.
- H2O + indol-3-ylacetaldehyde + NAD → 2 H+ + indole-3-acetate + NADH in the mitochondrion. aldehyde dehydrogenase (indole-3-acetaldehyde, NAD) (EC 1.2.1.5), encoded by ALD4.
- 3-methylbutanal + H+ + NADH → isoamylol + NAD in the mitochondrion. aldehyde dehydrogenase (isoamyl alcohol, NAD) (EC 1.1.1.1), encoded by ADH4 or ADH3.
- H+ + isobutyraldehyde + NADH → isobutanol + NAD in the mitochondrion. aldehyde dehydrogenase (isobutyl alcohol, NAD) (EC 1.1.1.1), encoded by ADH4 or ADH3.